Nicotinate and nicotinamide metabolism - Bacillus sp. BS34A
KEGG pathway bacl00760
Organism: Bacillus sp. BS34A (Prokaryotes > Bacteria > Bacilli > Bacillus)
The steps and any description are KEGG's general ones. This genome's genes are matched to them by orthology.
Class: Metabolism > Metabolism of cofactors and vitamins

NAD biosynthesis, aspartate => quinolinate => NAD (module M00115, complete in this genome)
Step 1: L-Aspartate => Iminoaspartate. L-Aspartate + Oxygen <=> Iminoaspartate + Hydrogen peroxide (R00481, EC 1.4.3.16). Catalysed by L-aspartate oxidase: nadB (BS34A_30410).
Step 2: Iminoaspartate => Quinolinate. Quinolinate + 2 H2O + Orthophosphate <=> Iminoaspartate + Glycerone phosphate (R04292, EC 2.5.1.72). Catalysed by quinolinate synthase: nadA (BS34A_30390).
Step 3: Quinolinate => Nicotinate D-ribonucleotide. Nicotinate D-ribonucleotide + Diphosphate + CO2 <=> Quinolinate + 5-Phospho-alpha-D-ribose 1-diphosphate (R03348, EC 2.4.2.19). Catalysed by nicotinate-nucleotide pyrophosphorylase (carboxylating): nadC (BS34A_30400).
Step 4: Nicotinate D-ribonucleotide <=> Deamino-NAD+. ATP + Nicotinate D-ribonucleotide <=> Diphosphate + Deamino-NAD+ (R03005, EC 2.7.7.18). Catalysed by nicotinate-nucleotide adenylyltransferase: nadD (BS34A_28080).
Step 5: Deamino-NAD+ => NAD+. ATP + Deamino-NAD+ + Ammonia <=> AMP + Diphosphate + NAD+ (R00189, EC 6.3.1.5). Catalysed by NAD+ synthase: nadE (BS34A_03680).

Further reactions
Succinate semialdehyde => Succinate. Succinate semialdehyde + NAD+ + H2O <=> Succinate + NADH + H+ (R00713, EC 1.2.1.16). Catalysed by succinate-semialdehyde dehydrogenase / glutarate-semialdehyde dehydrogenase: gabD (BS34A_04490).
Succinate semialdehyde => Succinate. Succinate semialdehyde + NADP+ + H2O <=> Succinate + NADPH + H+ (R00714, EC 1.2.1.16, 1.2.1.79). Catalysed by succinate-semialdehyde dehydrogenase / glutarate-semialdehyde dehydrogenase: gabD.
Nicotinate D-ribonucleotide <=> Nicotinate. Nicotinate D-ribonucleotide + Diphosphate + ADP + Orthophosphate <=> Nicotinate + 5-Phospho-alpha-D-ribose 1-diphosphate + ATP + H2O + H+ (R01724, EC 6.3.4.21). Catalysed by nicotinate phosphoribosyltransferase: yueK (BS34A_34730).
Nicotinate D-ribonucleotide => Nicotinate D-ribonucleoside. Nicotinate D-ribonucleotide + H2O <=> Nicotinate D-ribonucleoside + Orthophosphate (R03346, EC 3.1.3.5). Catalysed by 5'-nucleotidase: yunD (BS34A_35330); 2',3'-cyclic-nucleotide 2'-phosphodiesterase / 3'-nucleotidase / 5'-nucleotidase: yfkN (BS34A_08800).
Nicotinate D-ribonucleoside <=> Nicotinate. Nicotinate D-ribonucleoside + Orthophosphate <=> Nicotinate + alpha-D-Ribose 1-phosphate + H+ (R02295, EC 2.4.2.1). Catalysed by purine-nucleoside phosphorylase: pupG (BS34A_25810); purine-nucleoside phosphorylase: deoD (BS34A_21760).
Nicotinamide D-ribonucleotide <=> NAD+. ATP + Nicotinamide D-ribonucleotide <=> Diphosphate + NAD+ (R00137, EC 2.7.7.18). Catalysed by nicotinate-nucleotide adenylyltransferase: nadD.
NAD+ => NADP+. ATP + NAD+ <=> ADP + NADP+ (R00104, EC 2.7.1.23). Catalysed by NAD+ kinase: ppnK_2 (BS34A_32190), ppnK_1 (BS34A_12830).
NAD+ => Nicotinamide. NAD+ + Histone N6-acetyl-L-lysine + H2O <=> Nicotinamide + Histone-L-lysine + O-Acetyl-ADP-ribose + H+ (R10633, EC 2.3.1.286). Catalysed by NAD-dependent protein deacetylase/lipoamidase: yhdZ (BS34A_10840).
NAD+ => Nicotinamide. NAD+ + Protein N6-acetyl-L-lysine + H2O <=> Nicotinamide + Protein lysine + O-Acetyl-ADP-ribose + H+ (R10634, EC 2.3.1.286). Catalysed by NAD-dependent protein deacetylase/lipoamidase: yhdZ.
Nicotinamide D-ribonucleotide => Nicotinamide-beta-riboside. Nicotinamide D-ribonucleotide + H2O <=> Nicotinamide-beta-riboside + Orthophosphate (R02323, EC 3.1.3.5). Catalysed by 5'-nucleotidase: yunD; 2',3'-cyclic-nucleotide 2'-phosphodiesterase / 3'-nucleotidase / 5'-nucleotidase: yfkN.
Nicotinamide-beta-riboside <=> Nicotinamide. Nicotinamide-beta-riboside + Orthophosphate <=> Nicotinamide + alpha-D-Ribose 1-phosphate (R02294, EC 2.4.2.1). Catalysed by purine-nucleoside phosphorylase: pupG; purine-nucleoside phosphorylase: deoD.

Modules complete in this genome
NAD biosynthesis, aspartate => quinolinate => NAD (M00115)
